Respiratory chain in an organism or community that the file does not name
Subsystem of SRR9220790.asm1 (Gibbons-Lab/2021_microbiome_course_data), a genome-scale metabolic model of an organism or community that the file does not name. It holds 3 reactions and 11 genes.
The model file names no subsystems; reactions are grouped by the subsystem or pathway that their identifiers have in BiGG, VMH, KEGG or MetaCyc, so a group may be only a fragment of its pathway.

1. HYDA1
   Hydrogen [extracellular space] + 2 H+ [cytosol] + Menaquinone 6 [cytosol] => 2 H+ [extracellular space] + Menaquinol 6 [cytosol]
   Genes: k141_238_151 and k141_238_153 and k141_238_154
   MetaNetX MNXR100758

2. NADPHQR
   H+ + Menaquinone 6 + NADPH => Menaquinol 6 + NADP+  (cytosol)
   Genes: k141_52_54
   MetaNetX MNXR101890

3. NDH 1 (NDH_1)
   3 H+ [cytosol] + Menaquinone 6 [cytosol] + NADPH [cytosol] => 2 H+ [extracellular space] + Menaquinol 6 [cytosol] + NADP+ [cytosol]
   Genes: k141_115_100 and k141_115_88 and k141_115_89 and k141_115_90 and k141_115_94 and k141_115_98 and k141_115_99
   MetaNetX MNXR101927